A KEGG organism pathway
Organism: Halomonas sp. M1 (Prokaryotes > Bacteria > other Gammaproteobacteria > Halomonas)
Projected from a reference pathway through KEGG orthologs, so not all of it need apply to this organism.
Only part of this genome's gene assignments is listed here.

## Reactions
* Hydrogen selenide => Selenophosphoric acid. ATP + Hydrogen selenide + H2O <=> AMP + Selenophosphoric acid + Orthophosphate (R03595, EC 2.7.9.3). Catalysed by selenide, water dikinase: selD (P8S55_08540).
* Selenate => Adenylyl selenate. ATP + Selenate <=> Diphosphate + Adenylyl selenate (R04929, EC 2.7.7.4). Catalysed by sulfate adenylyltransferase subunit 1: cysN (P8S55_04555); sulfate adenylyltransferase subunit 2: cysD (P8S55_04560).
* Selenohomocysteine => L-Selenomethionine. Selenohomocysteine + 5-Methyltetrahydropteroyltri-L-glutamate <=> L-Selenomethionine + Tetrahydropteroyltri-L-glutamate (R09365, EC 2.1.1.13). Catalysed by 5-methyltetrahydrofolate--homocysteine methyltransferase: metH (P8S55_02040).
* L-Selenomethionine => Selenomethionyl-tRNA(Met). ATP + L-Selenomethionine + tRNA(Met) <=> AMP + Diphosphate + Selenomethionyl-tRNA(Met) (R04773, EC 6.1.1.10). Catalysed by methionyl-tRNA synthetase: metG (P8S55_02575).
* Selenite => Hydrogen selenide. Hydrogen selenide + 3 NADP+ + 3 H2O <=> Selenite + 3 NADPH + 5 H+ (R03596, EC 1.8.1.9). Catalysed by thioredoxin reductase (NADPH): trxB (P8S55_13215).
* Methylselenic acid => Methaneselenol. 2 NADPH + 2 H+ + Methylselenic acid <=> 2 NADP+ + 2 H2O + Methaneselenol (R09372, EC 1.8.1.9). Catalysed by thioredoxin reductase (NADPH): trxB.

The pathway described above: Selenocompound metabolism - Halomonas sp. M1
KEGG pathway hamz00450
Class: Metabolism > Metabolism of other amino acids
